Model Exported from COBRA Toolbox (emilpaulitz/PCM): MetaCyc:D-galactose detoxification
Organism: an organism or community that the file does not name
6 reactions and 1 gene.

- Uridine triphosphate + alpha-D-Galactose 1-phosphate -> Diphosphate, Pyrophosphate + UDP-alpha-D-galactose + H+, proton in the chloroplast. UTP:alpha-D-galactose-1-phosphate uridylyltransferase, no gene assigned. Evidence and GPR from Uniprot or BRENDA
- Diphosphate, Pyrophosphate + UDP-alpha-D-galactose + H+, proton -> Uridine triphosphate + alpha-D-Galactose 1-phosphate in the chloroplast. UTP:alpha-D-galactose-1-phosphate uridylyltransferase (reversible), no gene assigned. Evidence and GPR from Uniprot or BRENDA
- Adenosine 5-diphosphate + alpha-D-Galactose 1-phosphate -> Adenosine 5-triphosphate + H+, proton + alpha-D-Galactose in the chloroplast. ATP:alpha-D-galactose 1-phosphotransferase (reversible), no gene assigned. Evidence and GPR from Uniprot or BRENDA
- Adenosine 5-triphosphate + H+, proton + alpha-D-Galactose -> Adenosine 5-diphosphate + alpha-D-Galactose 1-phosphate in the chloroplast. ATP:alpha-D-galactose 1-phosphotransferase, no gene assigned. Evidence and GPR from Uniprot or BRENDA
- UDP-alpha-D-galactose -> UDP-Glucose in the chloroplast. UDPG epimerase (reversible) (EC 5.1.3.2), encoded by ATTul_0_2G37910. KEGG R00291.
- UDP-Glucose -> UDP-alpha-D-galactose in the chloroplast. UDPG epimerase (EC 5.1.3.2), encoded by ATTul_0_2G37910. KEGG R00291.